Non-specific phospholipase (Non-specific phospholipase C4, NPC4, UniProt Q9SRQ7)

Organism: Arabidopsis thaliana
EC: 3.1.4.3

Function
Non-specific phospholipase is a cell membrane-localized enzyme that can take either phosphatidylcholine or phosphatidylethanolamine as substrates to synthesize phosphocholine and phosphoethanolamine respectively. In Arabidopsis, it is encoded by 6 differentially genes (NPC1, NPC2, NPC3, NPC4, NPC5, NPC6).

Reactions catalysed
Phosphatidylcholine + Water => 1,2-Diacyl-sn-glycerol + Phosphorylcholine
Water + PE(16:0/16:0) => O-Phosphoethanolamine + DG(16:0/16:0/0:0)
Water + PC(16:0/16:0) => Phosphorylcholine + DG(16:0/16:0/0:0)
Water + an L-1-Phosphatidylethanolamine => 1,2-Diacyl-sn-glycerol + O-Phosphoethanolamine
Water + PE(14:0/14:0) => O-Phosphoethanolamine + DG(14:0/14:0/0:0)
Water + PC(14:0/14:0) => Phosphorylcholine + DG(14:0/14:0/0:0)
Water + PE(16:0/18:0) => O-Phosphoethanolamine + DG(16:0/18:0/0:0)
Water + PC(16:0/18:0) => Phosphorylcholine + DG(16:0/18:0/0:0)
Water + PE(16:0/18:1(9Z)) => O-Phosphoethanolamine + DG(16:0/18:1(9Z)/0:0)
Water + PC(16:0/18:1(9Z)) => Phosphorylcholine + DG(16:0/18:1(9Z)/0:0)
Water + PE(16:0/18:1(11Z)) => O-Phosphoethanolamine + DG(16:0/18:1(11Z)/0:0)
Water + PC(16:0/18:1(11Z)) => Phosphorylcholine + DG(16:0/18:1(11Z)/0:0)
Water + PE(16:0/18:2(9Z,12Z)) => O-Phosphoethanolamine + DG(16:0/18:2(9Z,12Z)/0:0)
Water + PC(16:0/18:2(9Z,12Z)) => Phosphorylcholine + DG(16:0/18:2(9Z,12Z)/0:0)
Water + PE(16:0/18:3(6Z,9Z,12Z)) => O-Phosphoethanolamine + DG(16:0/18:3(6Z,9Z,12Z)/0:0)
Water + PC(16:0/18:3(6Z,9Z,12Z)) => Phosphorylcholine + DG(16:0/18:3(6Z,9Z,12Z)/0:0)
Water + PE(16:0/18:3(9Z,12Z,15Z)) => O-Phosphoethanolamine + DG(16:0/18:3(9Z,12Z,15Z)/0:0)
Water + PC(16:0/18:3(9Z,12Z,15Z)) => Phosphorylcholine + DG(16:0/18:3(9Z,12Z,15Z)/0:0)
Water + PE(16:0/20:0) => O-Phosphoethanolamine + DG(16:0/20:0/0:0)
Water + PC(16:0/20:0) => Phosphorylcholine + DG(16:0/20:0/0:0)
Water + PE(16:0/20:1(11Z)) => O-Phosphoethanolamine + DG(16:0/20:1(11Z)/0:0)
Water + PC(16:0/20:1(11Z)) => Phosphorylcholine + DG(16:0/20:1(11Z)/0:0)
Water + PE(16:0/20:1(13Z)) => O-Phosphoethanolamine + DG(16:0/20:1(13Z)/0:0)
Water + PC(16:0/20:1(13Z)) => Phosphorylcholine + DG(16:0/20:1(13Z)/0:0)
Water + PE(16:0/22:0) => O-Phosphoethanolamine + DG(16:0/22:0/0:0)
Water + PC(16:0/22:0) => Phosphorylcholine + DG(16:0/22:0/0:0)
Water + PE(16:0/22:1(13Z)) => O-Phosphoethanolamine + DG(16:0/22:1(13Z)/0:0)
Water + PC(16:0/22:1(13Z)) => Phosphorylcholine + DG(16:0/22:1(13Z)/0:0)
Water + PE(18:0/18:0) => O-Phosphoethanolamine + DG(18:0/18:0/0:0)
Water + PC(18:0/18:0) => Phosphorylcholine + DG(18:0/18:0/0:0)
Water + PE(18:0/18:1(9Z)) => O-Phosphoethanolamine + DG(18:0/18:1(9Z)/0:0)
Water + PC(18:0/18:1(9Z)) => Phosphorylcholine + DG(18:0/18:1(9Z)/0:0)
Water + PE(18:0/18:1(11Z)) => O-Phosphoethanolamine + DG(18:0/18:1(11Z)/0:0)
Water + PC(18:0/18:1(11Z)) => Phosphorylcholine + DG(18:0/18:1(11Z)/0:0)
Water + PE(18:0/18:2(9Z,12Z)) => O-Phosphoethanolamine + DG(18:0/18:2(9Z,12Z)/0:0)
Water + PC(18:0/18:2(9Z,12Z)) => Phosphorylcholine + DG(18:0/18:2(9Z,12Z)/0:0)
Water + PE(18:0/18:3(6Z,9Z,12Z)) => O-Phosphoethanolamine + DG(18:0/18:3(6Z,9Z,12Z)/0:0)
Water + PC(18:0/18:3(6Z,9Z,12Z)) => Phosphorylcholine + DG(18:0/18:3(6Z,9Z,12Z)/0:0)
Water + PE(18:0/18:3(9Z,12Z,15Z)) => O-Phosphoethanolamine + DG(18:0/18:3(9Z,12Z,15Z)/0:0)
Water + PC(18:0/18:3(9Z,12Z,15Z)) => Phosphorylcholine + DG(18:0/18:3(9Z,12Z,15Z)/0:0)
Water + PE(18:0/20:0) => O-Phosphoethanolamine + DG(18:0/20:0/0:0)
Water + PC(18:0/20:0) => Phosphorylcholine + DG(18:0/20:0/0:0)
Water + PE(18:0/20:1(11Z)) => O-Phosphoethanolamine + DG(18:0/20:1(11Z)/0:0)
Water + PC(18:0/20:1(11Z)) => Phosphorylcholine + DG(18:0/20:1(11Z)/0:0)
Water + PE(18:0/20:1(13Z)) => O-Phosphoethanolamine + DG(18:0/20:1(13Z)/0:0)
Water + PC(18:0/20:1(13Z)) => Phosphorylcholine + DG(18:0/20:1(13Z)/0:0)
Water + PE(18:0/22:0) => O-Phosphoethanolamine + DG(18:0/22:0/0:0)
Water + PC(18:0/22:0) => Phosphorylcholine + DG(18:0/22:0/0:0)
Water + PE(18:0/22:1(13Z)) => O-Phosphoethanolamine + DG(18:0/22:1(13Z)/0:0)
Water + PC(18:0/22:1(13Z)) => Phosphorylcholine + DG(18:0/22:1(13Z)/0:0)
Water + PE(18:1(9Z)/18:1(9Z)) => O-Phosphoethanolamine + DG(18:1(9Z)/18:1(9Z)/0:0)
Water + PC(18:1(9Z)/18:1(9Z)) => Phosphorylcholine + DG(18:1(9Z)/18:1(9Z)/0:0)
Water + PE(18:1(9Z)/18:1(11Z)) => O-Phosphoethanolamine + DG(18:1(9Z)/18:1(11Z)/0:0)
Water + PC(18:1(9Z)/18:1(11Z)) => Phosphorylcholine + DG(18:1(9Z)/18:1(11Z)/0:0)
Water + PE(18:1(9Z)/18:2(9Z,12Z)) => O-Phosphoethanolamine + DG(18:1(9Z)/18:2(9Z,12Z)/0:0)
Water + PC(18:1(9Z)/18:2(9Z,12Z)) => Phosphorylcholine + DG(18:1(9Z)/18:2(9Z,12Z)/0:0)
Water + PE(18:1(9Z)/18:3(6Z,9Z,12Z)) => O-Phosphoethanolamine + DG(18:1(9Z)/18:3(6Z,9Z,12Z)/0:0)
Water + PC(18:1(9Z)/18:3(6Z,9Z,12Z)) => Phosphorylcholine + DG(18:1(9Z)/18:3(6Z,9Z,12Z)/0:0)
Water + PE(18:1(9Z)/18:3(9Z,12Z,15Z)) => O-Phosphoethanolamine + DG(18:1(9Z)/18:3(9Z,12Z,15Z)/0:0)
Water + PC(18:1(9Z)/18:3(9Z,12Z,15Z)) => Phosphorylcholine + DG(18:1(9Z)/18:3(9Z,12Z,15Z)/0:0)
Water + PE(18:1(9Z)/20:0) => O-Phosphoethanolamine + DG(18:1(9Z)/20:0/0:0)
Water + PC(18:1(9Z)/20:0) => Phosphorylcholine + DG(18:1(9Z)/20:0/0:0)
Water + PE(18:1(9Z)/20:1(11Z)) => O-Phosphoethanolamine + DG(18:1(9Z)/20:1(11Z)/0:0)
Water + PC(18:1(9Z)/20:1(11Z)) => Phosphorylcholine + DG(18:1(9Z)/20:1(11Z)/0:0)
Water + PE(18:1(9Z)/20:1(13Z)) => O-Phosphoethanolamine + DG(18:1(9Z)/20:1(13Z)/0:0)
Water + PC(18:1(9Z)/20:1(13Z)) => Phosphorylcholine + DG(18:1(9Z)/20:1(13Z)/0:0)
Water + PE(18:1(9Z)/22:0) => O-Phosphoethanolamine + DG(18:1(9Z)/22:0/0:0)
Water + PC(18:1(9Z)/22:0) => Phosphorylcholine + DG(18:1(9Z)/22:0/0:0)
Water + PE(18:1(9Z)/22:1(13Z)) => O-Phosphoethanolamine + DG(18:1(9Z)/22:1(13Z)/0:0)
Water + PC(18:1(9Z)/22:1(13Z)) => Phosphorylcholine + DG(18:1(9Z)/22:1(13Z)/0:0)
Water + PE(18:1(11Z)/18:1(11Z)) => O-Phosphoethanolamine + DG(18:1(11Z)/18:1(11Z)/0:0)
Water + PC(18:1(11Z)/18:1(11Z)) => Phosphorylcholine + DG(18:1(11Z)/18:1(11Z)/0:0)
Water + PE(18:1(11Z)/18:2(9Z,12Z)) => O-Phosphoethanolamine + DG(18:1(11Z)/18:2(9Z,12Z)/0:0)
Water + PC(18:1(11Z)/18:2(9Z,12Z)) => Phosphorylcholine + DG(18:1(11Z)/18:2(9Z,12Z)/0:0)
Water + PE(18:1(11Z)/18:3(6Z,9Z,12Z)) => O-Phosphoethanolamine + DG(18:1(11Z)/18:3(6Z,9Z,12Z)/0:0)
Water + PC(18:1(11Z)/18:3(6Z,9Z,12Z)) => Phosphorylcholine + DG(18:1(11Z)/18:3(6Z,9Z,12Z)/0:0)
Water + PE(18:1(11Z)/18:3(9Z,12Z,15Z)) => O-Phosphoethanolamine + DG(18:1(11Z)/18:3(9Z,12Z,15Z)/0:0)
Water + PC(18:1(11Z)/18:3(9Z,12Z,15Z)) => Phosphorylcholine + DG(18:1(11Z)/18:3(9Z,12Z,15Z)/0:0)
Water + PE(18:1(11Z)/20:0) => O-Phosphoethanolamine + DG(18:1(11Z)/20:0/0:0)
Water + PC(18:1(11Z)/20:0) => Phosphorylcholine + DG(18:1(11Z)/20:0/0:0)
Water + PE(18:1(11Z)/20:1(11Z)) => O-Phosphoethanolamine + DG(18:1(11Z)/20:1(11Z)/0:0)
Water + PC(18:1(11Z)/20:1(11Z)) => Phosphorylcholine + DG(18:1(11Z)/20:1(11Z)/0:0)
Water + PE(18:1(11Z)/20:1(13Z)) => O-Phosphoethanolamine + DG(18:1(11Z)/20:1(13Z)/0:0)
Water + PC(18:1(11Z)/20:1(13Z)) => Phosphorylcholine + DG(18:1(11Z)/20:1(13Z)/0:0)
Water + PE(18:1(11Z)/22:0) => O-Phosphoethanolamine + DG(18:1(11Z)/22:0/0:0)
Water + PC(18:1(11Z)/22:0) => Phosphorylcholine + DG(18:1(11Z)/22:0/0:0)
Water + PE(18:1(11Z)/22:1(13Z)) => O-Phosphoethanolamine + DG(18:1(11Z)/22:1(13Z)/0:0)
Water + PC(18:1(11Z)/22:1(13Z)) => Phosphorylcholine + DG(18:1(11Z)/22:1(13Z)/0:0)
Water + PE(18:2(9Z,12Z)/18:2(9Z,12Z)) => O-Phosphoethanolamine + DG(18:2(9Z,12Z)/18:2(9Z,12Z)/0:0)
Water + PC(18:2(9Z,12Z)/18:2(9Z,12Z)) => Phosphorylcholine + DG(18:2(9Z,12Z)/18:2(9Z,12Z)/0:0)
Water + PE(18:2(9Z,12Z)/18:3(6Z,9Z,12Z)) => O-Phosphoethanolamine + DG(18:2(9Z,12Z)/18:3(6Z,9Z,12Z)/0:0)
Water + PC(18:2(9Z,12Z)/18:3(6Z,9Z,12Z)) => Phosphorylcholine + DG(18:2(9Z,12Z)/18:3(6Z,9Z,12Z)/0:0)
Water + PE(18:2(9Z,12Z)/18:3(9Z,12Z,15Z)) => O-Phosphoethanolamine + DG(18:2(9Z,12Z)/18:3(9Z,12Z,15Z)/0:0)
Water + PC(18:2(9Z,12Z)/18:3(9Z,12Z,15Z)) => Phosphorylcholine + DG(18:2(9Z,12Z)/18:3(9Z,12Z,15Z)/0:0)
Water + PE(18:2(9Z,12Z)/20:0) => O-Phosphoethanolamine + DG(18:2(9Z,12Z)/20:0/0:0)
Water + PC(18:2(9Z,12Z)/20:0) => Phosphorylcholine + DG(18:2(9Z,12Z)/20:0/0:0)
Water + PE(18:2(9Z,12Z)/20:1(11Z)) => O-Phosphoethanolamine + DG(18:2(9Z,12Z)/20:1(11Z)/0:0)
Water + PC(18:2(9Z,12Z)/20:1(11Z)) => Phosphorylcholine + DG(18:2(9Z,12Z)/20:1(11Z)/0:0)
Water + PE(18:2(9Z,12Z)/20:1(13Z)) => O-Phosphoethanolamine + DG(18:2(9Z,12Z)/20:1(13Z)/0:0)
Water + PC(18:2(9Z,12Z)/20:1(13Z)) => Phosphorylcholine + DG(18:2(9Z,12Z)/20:1(13Z)/0:0)
Water + PE(18:2(9Z,12Z)/22:0) => O-Phosphoethanolamine + DG(18:2(9Z,12Z)/22:0/0:0)
Water + PC(18:2(9Z,12Z)/22:0) => Phosphorylcholine + DG(18:2(9Z,12Z)/22:0/0:0)
Water + PE(18:2(9Z,12Z)/22:1(13Z)) => O-Phosphoethanolamine + DG(18:2(9Z,12Z)/22:1(13Z)/0:0)
Water + PC(18:2(9Z,12Z)/22:1(13Z)) => Phosphorylcholine + DG(18:2(9Z,12Z)/22:1(13Z)/0:0)
Water + PE(18:3(6Z,9Z,12Z)/18:3(6Z,9Z,12Z)) => O-Phosphoethanolamine + DG(18:3(6Z,9Z,12Z)/18:3(6Z,9Z,12Z)/0:0)
Water + PC(18:3(6Z,9Z,12Z)/18:3(6Z,9Z,12Z)) => Phosphorylcholine + DG(18:3(6Z,9Z,12Z)/18:3(6Z,9Z,12Z)/0:0)
Water + PE(18:3(6Z,9Z,12Z)/18:3(9Z,12Z,15Z)) => O-Phosphoethanolamine + DG(18:3(6Z,9Z,12Z)/18:3(9Z,12Z,15Z)/0:0)
Water + PC(18:3(6Z,9Z,12Z)/18:3(9Z,12Z,15Z)) => Phosphorylcholine + DG(18:3(6Z,9Z,12Z)/18:3(9Z,12Z,15Z)/0:0)
Water + PE(18:3(6Z,9Z,12Z)/20:0) => O-Phosphoethanolamine + DG(18:3(6Z,9Z,12Z)/20:0/0:0)
Water + PC(18:3(6Z,9Z,12Z)/20:0) => Phosphorylcholine + DG(18:3(6Z,9Z,12Z)/20:0/0:0)
Water + PE(18:3(6Z,9Z,12Z)/20:1(11Z)) => O-Phosphoethanolamine + DG(18:3(6Z,9Z,12Z)/20:1(11Z)/0:0)
Water + PC(18:3(6Z,9Z,12Z)/20:1(11Z)) => Phosphorylcholine + DG(18:3(6Z,9Z,12Z)/20:1(11Z)/0:0)
Water + PE(18:3(6Z,9Z,12Z)/20:1(13Z)) => O-Phosphoethanolamine + DG(18:3(6Z,9Z,12Z)/20:1(13Z)/0:0)
Water + PC(18:3(6Z,9Z,12Z)/20:1(13Z)) => Phosphorylcholine + DG(18:3(6Z,9Z,12Z)/20:1(13Z)/0:0)
Water + PE(18:3(6Z,9Z,12Z)/22:0) => O-Phosphoethanolamine + DG(18:3(6Z,9Z,12Z)/22:0/0:0)
Water + PC(18:3(6Z,9Z,12Z)/22:0) => Phosphorylcholine + DG(18:3(6Z,9Z,12Z)/22:0/0:0)
Water + PE(18:3(6Z,9Z,12Z)/22:1(13Z)) => O-Phosphoethanolamine + DG(18:3(6Z,9Z,12Z)/22:1(13Z)/0:0)
Water + PC(18:3(6Z,9Z,12Z)/22:1(13Z)) => Phosphorylcholine + DG(18:3(6Z,9Z,12Z)/22:1(13Z)/0:0)
Water + PE(18:3(9Z,12Z,15Z)/18:3(9Z,12Z,15Z)) => O-Phosphoethanolamine + DG(18:3(9Z,12Z,15Z)/18:3(9Z,12Z,15Z)/0:0)
Water + PC(18:3(9Z,12Z,15Z)/18:3(9Z,12Z,15Z)) => Phosphorylcholine + DG(18:3(9Z,12Z,15Z)/18:3(9Z,12Z,15Z)/0:0)
Water + PE(18:3(9Z,12Z,15Z)/20:0) => O-Phosphoethanolamine + DG(18:3(9Z,12Z,15Z)/20:0/0:0)
Water + PC(18:3(9Z,12Z,15Z)/20:0) => Phosphorylcholine + DG(18:3(9Z,12Z,15Z)/20:0/0:0)
Water + PE(18:3(9Z,12Z,15Z)/20:1(11Z)) => O-Phosphoethanolamine + DG(18:3(9Z,12Z,15Z)/20:1(11Z)/0:0)
Water + PC(18:3(9Z,12Z,15Z)/20:1(11Z)) => Phosphorylcholine + DG(18:3(9Z,12Z,15Z)/20:1(11Z)/0:0)
Water + PE(18:3(9Z,12Z,15Z)/20:1(13Z)) => O-Phosphoethanolamine + DG(18:3(9Z,12Z,15Z)/20:1(13Z)/0:0)
Water + PC(18:3(9Z,12Z,15Z)/20:1(13Z)) => Phosphorylcholine + DG(18:3(9Z,12Z,15Z)/20:1(13Z)/0:0)
Water + PE(18:3(9Z,12Z,15Z)/22:0) => O-Phosphoethanolamine + DG(18:3(9Z,12Z,15Z)/22:0/0:0)
Water + PC(18:3(9Z,12Z,15Z)/22:0) => Phosphorylcholine + DG(18:3(9Z,12Z,15Z)/22:0/0:0)
Water + PE(18:3(9Z,12Z,15Z)/22:1(13Z)) => O-Phosphoethanolamine + DG(18:3(9Z,12Z,15Z)/22:1(13Z)/0:0)
Water + PC(18:3(9Z,12Z,15Z)/22:1(13Z)) => Phosphorylcholine + DG(18:3(9Z,12Z,15Z)/22:1(13Z)/0:0)
Water + PE(20:0/20:0) => O-Phosphoethanolamine + DG(20:0/20:0/0:0)
Water + PC(20:0/20:0) => Phosphorylcholine + DG(20:0/20:0/0:0)
Water + PE(20:0/20:1(11Z)) => O-Phosphoethanolamine + DG(20:0/20:1(11Z)/0:0)
Water + PC(20:0/20:1(11Z)) => Phosphorylcholine + DG(20:0/20:1(11Z)/0:0)
Water + PE(20:0/20:1(13Z)) => O-Phosphoethanolamine + DG(20:0/20:1(13Z)/0:0)
Water + PC(20:0/20:1(13Z)) => Phosphorylcholine + DG(20:0/20:1(13Z)/0:0)
Water + PE(20:0/22:0) => O-Phosphoethanolamine + DG(20:0/22:0/0:0)
Water + PC(20:0/22:0) => Phosphorylcholine + DG(20:0/22:0/0:0)
Water + PE(20:0/22:1(13Z)) => O-Phosphoethanolamine + DG(20:0/22:1(13Z)/0:0)
Water + PC(20:0/22:1(13Z)) => Phosphorylcholine + DG(20:0/22:1(13Z)/0:0)
Water + PE(20:1(11Z)/20:1(11Z)) => O-Phosphoethanolamine + DG(20:1(11Z)/20:1(11Z)/0:0)
Water + PC(20:1(11Z)/20:1(11Z)) => Phosphorylcholine + DG(20:1(11Z)/20:1(11Z)/0:0)
Water + PE(20:1(11Z)/20:1(13Z)) => O-Phosphoethanolamine + DG(20:1(11Z)/20:1(13Z)/0:0)
Water + PC(20:1(11Z)/20:1(13Z)) => Phosphorylcholine + DG(20:1(11Z)/20:1(13Z)/0:0)
Water + PE(20:1(11Z)/22:0) => O-Phosphoethanolamine + DG(20:1(11Z)/22:0/0:0)
Water + PC(20:1(11Z)/22:0) => Phosphorylcholine + DG(20:1(11Z)/22:0/0:0)
Water + PE(20:1(11Z)/22:1(13Z)) => O-Phosphoethanolamine + DG(20:1(11Z)/22:1(13Z)/0:0)
Water + PC(20:1(11Z)/22:1(13Z)) => Phosphorylcholine + DG(20:1(11Z)/22:1(13Z)/0:0)
Water + PE(20:1(13Z)/20:1(13Z)) => O-Phosphoethanolamine + DG(20:1(13Z)/20:1(13Z)/0:0)
Water + PC(20:1(13Z)/20:1(13Z)) => Phosphorylcholine + DG(20:1(13Z)/20:1(13Z)/0:0)
Water + PE(20:1(13Z)/22:0) => O-Phosphoethanolamine + DG(20:1(13Z)/22:0/0:0)
Water + PC(20:1(13Z)/22:0) => Phosphorylcholine + DG(20:1(13Z)/22:0/0:0)
Water + PE(20:1(13Z)/22:1(13Z)) => O-Phosphoethanolamine + DG(20:1(13Z)/22:1(13Z)/0:0)
Water + PC(20:1(13Z)/22:1(13Z)) => Phosphorylcholine + DG(20:1(13Z)/22:1(13Z)/0:0)
Water + PE(22:0/22:0) => O-Phosphoethanolamine + DG(22:0/22:0/0:0)
Water + PC(22:0/22:0) => Phosphorylcholine + DG(22:0/22:0/0:0)
Water + PE(22:0/22:1(13Z)) => O-Phosphoethanolamine + DG(22:0/22:1(13Z)/0:0)
Water + PC(22:0/22:1(13Z)) => Phosphorylcholine + DG(22:0/22:1(13Z)/0:0)
Water + PE(22:1(13Z)/22:1(13Z)) => O-Phosphoethanolamine + DG(22:1(13Z)/22:1(13Z)/0:0)
Water + PC(22:1(13Z)/22:1(13Z)) => Phosphorylcholine + DG(22:1(13Z)/22:1(13Z)/0:0)